MetaCyc:L-proline biosynthesis III (from L-ornithine) in an organism or community that the file does not name
Subsystem of Model Exported from COBRA Toolbox (emilpaulitz/PCM), a genome-scale metabolic model of an organism or community that the file does not name. It holds 4 reactions.

1. L-ornithine:2-oxo-acid aminotransferase (R00667), EC 2.6.1.13
   alpha-Ketoglutarate, 2-Oxoglutarate + L-Ornithine + H+, proton + 0.448082 prot_standard → Glutamate + L-glutamic  (chloroplast)
   Note: Evidence and GPR from Uniprot or BRENDA

2. L-ornithine:2-oxo-acid aminotransferase (reversible) (R00667_REV), EC 2.6.1.13
   Glutamate + L-glutamic + 0.448082 prot_standard → alpha-Ketoglutarate, 2-Oxoglutarate + L-Ornithine + H+, proton  (chloroplast)
   Note: Evidence and GPR from Uniprot or BRENDA

3. (spontaneous) (reversible) (R03314_REV)
   H2O, water + H+, proton + (S)-1-pyrroline-5-carboxylate → L-glutamic  (chloroplast)

4. (spontaneous) (R03314)
   L-glutamic → H2O, water + H+, proton + (S)-1-pyrroline-5-carboxylate  (chloroplast)